One subsystem of Path2Models BMID000000140837, a genome-scale metabolic model of Brucella abortus (strain S19): 1 reaction and 1 gene.
The model assigns no subsystems; reactions are grouped by the KEGG pathway of their KEGG reaction, so a group may be only a fragment of its pathway. Arrows are two-way because the pipeline did not curate directions.

reaction | equation | compartment | EC | gene rule | PMID
sedoheptulose-7-phosphate:D-glyceraldehyde-3-phosphate glycolaldehydetransferase | sedoheptulose 7-phosphate(2-) + 1-deoxy-1-imino-D-erythrose 4-phosphate ⇌ 3-amino-3-deoxy-D-fructose 6-phosphate + D-ribose 5-phosphate | intracellular | 2.2.1.-, 2.2.1.1 | BAbS19_I16250 | -

Subsystem: Biosynthesis of ansamycins